One subsystem of AGORA2 Bacillus cereus F, a genome-scale metabolic model of Bacillus cereus F, version 2.01: 14 reactions and 26 genes.

reaction | equation | compartment | EC | gene rule | PMID
L-arabinitol:NADP oxidoreductase | L-arabinitol + NADP+ <=> L-arabinose + H+ + NADPH | cytosol | 1.1.1.21 | MW1_RS00970 or MW1_RS20295 or MW1_RS25440 | -
L-arabinose isomerase | L-arabinose <=> L-Ribulose | cytosol | 5.3.1.4 | MW1_RS14410 | -
2-dehydro-3-deoxygluconokinase | 2-Dehydro-3-deoxy-D-gluconate + ATP => 2-Dehydro-3-deoxy-D-gluconate 6-phosphate + ADP + H+ | cytosol | 2.7.1.178, 2.7.1.45 | MW1_RS03650 | -
D ribose aldose ketose isomerase | D-ribose <=> D-ribulose | cytosol | - | MW1_RS06550 | -
GDP-L-galactose phosphorylase | phosphate + GDP-L-galactose <=> D-galactopyranose 1-phosphate + GDP + H+ | cytosol | - | WP_016717022.1 | -
L-Galactono-1,4-lactone:oxygen 3-oxidoreductase | L-Galactono-1,4-lactone + O2 <=> L-ascorbate + Hydrogen peroxide + H+ | cytosol | - | WP_016716722.1 or WP_016716725.1 or WP_016717477.1 | -
D-Galactono-1,4-lactone hydroxyacylhydrolase | gamma-D-Galactonolactone + H2O <=> D-Galactonate + H+ | cytosol | - | WP_001254065.1 | -
ATP:D-galacturonate 1-phosphotransferase | ATP + D-Galacturonate <=> ADP + D-Galacturonate 1-phosphate | cytosol | - | WP_016717829.1 or MW1_RS14560 or MW1_RS14810 or WP_016717868.1 or WP_000537087.1 or WP_016717672.1 | -
glucuronate isomerase (D-glucuronate) | D-glucuronate <=> D-Fructuronate | cytosol | 5.3.1.12 | WP_016716982.1 | -
glucuronate isomerase (D-galacturonate) | D-Galacturonate <=> D-Tagaturonate | cytosol | 5.3.1.12 | WP_016716982.1 | -
Rhamnulokinase | ATP + L-xylulose <=> ADP + H+ + L-Xylulose 1-phosphate | cytosol | 2.7.1.5 | WP_016717933.1 or MW1_RS15220 | -
UDP galactose:undecaprenyl-phosphate galactose phosphotransferase | Undecaprenyl phosphate + UDP-D-galactose(2-) <=> alpha-D-Galactosyl-diphosphoundecaprenol + UMP | cytosol | - | MW1_RS26475 | -
UDPglucoseNAD+ oxidoreductase | H2O + 2 NAD+ + UDPglucose <=> 3 H+ + 2 NADH + UDP-D-glucuronate | cytosol | 1.1.1.22 | MW1_RS26065 or MW1_RS02315 or WP_016718933.1 | -
xylose isomerase | aldehydo-D-xylose <=> D-xylulose | cytosol | 5.3.1.5 | MW1_RS24540 or WP_000103652.1 | -

Subsystem: Pentose and glucuronate interconversions